# Oxidative phosphorylation - Sulfitobacter sp. S190
KEGG pathway susq00190
Organism: Sulfitobacter sp. S190 (Prokaryotes > Bacteria > Alphaproteobacteria > Sulfitobacter)
Derived from the reference map by orthology, which does not show that the pathway is active here.
Only part of this genome's gene assignments is listed here.
Class: Metabolism > Energy metabolism

Reactions:
  Succinate + Quinone => Fumarate + Hydroquinone. Quinone + Succinate <=> Hydroquinone + Fumarate (R02164, EC 1.3.5.1). Catalysed by succinate dehydrogenase flavoprotein subunit: sdhA (K3756_13440); succinate dehydrogenase iron-sulfur subunit: K3756_13425; succinate dehydrogenase cytochrome b subunit: sdhC (K3756_13450); succinate dehydrogenase membrane anchor subunit: sdhD (K3756_13445); succinate dehydrogenase flavoprotein subunit: K3756_18020; succinate dehydrogenase iron-sulfur subunit: K3756_18005; succinate dehydrogenase subunit C: K3756_18010; succinate dehydrogenase subunit D: sdhC (K3756_18015).
  Ubiquinone + NADH + H+ => Ubiquinol + NAD+. Ubiquinone + NADH + H+ + 4 H+ <=> Ubiquinol + NAD+ + 4 H+ (R11945, EC 7.1.1.2). Catalysed by NADH-quinone oxidoreductase subunit A: K3756_06880; NADH-quinone oxidoreductase subunit B: K3756_06885; NADH-quinone oxidoreductase subunit C: K3756_06895; NADH-quinone oxidoreductase subunit D: K3756_06900; NADH-quinone oxidoreductase subunit E: K3756_06905; NADH-quinone oxidoreductase subunit F: nuoF (K3756_06920); NADH-quinone oxidoreductase subunit G: nuoG (K3756_06945); NADH-quinone oxidoreductase subunit H: nuoH (K3756_06955); NADH-quinone oxidoreductase subunit I: nuoI (K3756_06960); NADH-quinone oxidoreductase subunit J: K3756_06970; NADH-quinone oxidoreductase subunit K: nuoK (K3756_06980); NADH-quinone oxidoreductase subunit L: nuoL (K3756_06985); NADH-quinone oxidoreductase subunit M: K3756_06990; NADH-quinone oxidoreductase subunit N: nuoN (K3756_06995).

Other genes on the map:
  ccoN (K3756_01180): (GenBank) cytochrome-c oxidase, cbb3-type subunit I [K00404; EC 7.1.1.9]
  ccoO (K3756_01185): cytochrome c oxidase cbb3-type subunit II [K00405]
  ccoP (K3756_01195): cytochrome c oxidase cbb3-type subunit III [K00406]
  petA (K3756_00900): (GenBank) ubiquinol-cytochrome c reductase iron-sulfur subunit [K00411; EC 7.1.1.8]
  petB (K3756_00905): ubiquinol-cytochrome c reductase cytochrome b subunit [K00412]
  K3756_03355: cytochrome ubiquinol oxidase subunit I [K00425; EC 7.1.1.7]
  K3756_13030: cytochrome ubiquinol oxidase subunit I [K00425; EC 7.1.1.7]
  cydB (K3756_03360): (GenBank) cytochrome d ubiquinol oxidase subunit II [K00426; EC 7.1.1.7]
  K3756_13035: cytochrome d ubiquinol oxidase subunit II [K00426; EC 7.1.1.7]
  K3756_12480: RNA degradosome polyphosphate kinase [K00937; EC 2.7.4.1]
  atpA (K3756_03760): (GenBank) F0F1 ATP synthase subunit alpha [K02111; EC 7.1.2.2, 7.2.2.1]
  atpD (K3756_03770): (GenBank) F0F1 ATP synthase subunit beta [K02112; EC 7.1.2.2, 7.2.2.1]
  cyoE (K3756_05355): (GenBank) heme o synthase [K02257; EC 2.5.1.141]
  K3756_08680: COX15/CtaA family protein [K02259; EC 1.17.99.9]
  ctaD (K3756_11750): (GenBank) cytochrome c oxidase subunit I [K02274; EC 7.1.1.9]
  coxB (K3756_05350): (GenBank) cytochrome c oxidase subunit II [K02275; EC 7.1.1.9]
  K3756_05370: cytochrome c oxidase subunit 3 [K02276; EC 7.1.1.9]
  K3756_17575: c-type cytochrome [K08738]
  K3756_03825: manganese-dependent inorganic pyrophosphatase [K15986; EC 3.6.1.1]
  K3756_19105: DHH family phosphoesterase [K15986; EC 3.6.1.1]
  ppk2 (K3756_01700): (GenBank) polyphosphate kinase 2 [K22468; EC 2.7.4.34]
  ppk2 (K3756_08955): (GenBank) polyphosphate kinase 2 [K22468; EC 2.7.4.34]

Modules complete in this genome:
  Fumarate reductase, prokaryotes (M00150)
  Cytochrome c oxidase, cbb3-type (M00156)
  NADH:quinone oxidoreductase, prokaryotes (M00144)
  Succinate dehydrogenase, prokaryotes (M00149)
  Cytochrome bc1 complex respiratory unit (M00151)
  Cytochrome c oxidase, prokaryotes (M00155)
  F-type ATPase, prokaryotes and chloroplasts (M00157)
